One subsystem of 1321939.6 (emmamglass/Bacterial_Pathogens_GENRE_Database), a genome-scale metabolic model of Helicobacter pylori UM037: 5 reactions and 1 gene.
The model file names no subsystems; reactions are grouped by the subsystem or pathway that their identifiers have in BiGG, VMH, KEGG or MetaCyc, so a group may be only a fragment of its pathway.
Identifiers like hpyi:K750_10025 are KEGG genes, often of other species, which seem to stand in for this genome's matching genes.

1. (R)-2,3-Dihydroxy-3-methylbutanoate:NADP+ oxidoreductase (isomerizing), EC 1.1.1.86
   (2S)-2-hydroxy-2-methyl-3-oxobutanoate + NADPH + H+ <-> (2R)-2,3-dihydroxy-3-methylbutanoate + NADP  (cytosol)
   Genes: hpyi:K750_10025

2. (S)-2-Acetolactate methylmutase, EC 1.1.1.86, 5.4.99.3
   (2S)-2-hydroxy-2-methyl-3-oxobutanoate <-> 2-Oxo-3-hydroxyisovalerate  (cytosol)
   Genes: hpyi:K750_10025

3. (R)-2,3-Dihydroxy-3-methylbutanoate:NADP+ oxidoreductase, EC 1.1.1.86
   NADP + 2,3-Dihydroxy-isovalerate <-> NADPH + H+ + 2-Oxo-3-hydroxyisovalerate  (cytosol)
   Genes: hpyi:K750_10025

4. (S)-2-Aceto-2-hydroxybutanoate:NADP+ oxidoreductase (isomerizing), EC 1.1.1.86, 5.4.99.3
   2-Aceto-2-hydroxybutanoate <-> (R)-3-Hydroxy-3-methyl-2-oxopentanoate  (cytosol)
   Genes: hpyi:K750_10025

5. (R)-2,3-Dihydroxy-3-methylpentanoate:NADP+ oxidoreductase, EC 1.1.1.86
   2,3-Dihydroxy-3-methylvalerate + NADP <-> NADPH + H+ + (R)-3-Hydroxy-3-methyl-2-oxopentanoate  (cytosol)
   Genes: hpyi:K750_10025

Subsystem: Valine, leucine and isoleucine biosynthesis